One subsystem of Path2Models BMID000000141166, a genome-scale metabolic model of Helicobacter pylori (strain SJM180): 13 reactions and 18 genes.
The model assigns no subsystems; reactions are grouped by the KEGG pathway of their KEGG reaction, so a group may be only a fragment of its pathway. Arrows are two-way because the pipeline did not curate directions.

reaction | equation | compartment | EC | gene rule | PMID
UDP-N-acetylmuramoyl-L-alanyl-D-glutamyl-meso-2,6-diaminoheptanedioate:D-alanyl-D-alanine ligase(ADP-forming) | H(+) + UDP-N-acetylmuramoyl-L-alanyl-D-glutamyl-6-carboxy-L-lysyl-D-alanyl-D-alanine + ADP + phosphate <-> UDP-N-acetylmuramoyl-L-alanyl-D-gamma-glutamyl-meso-2,6-diaminoheptanedioate(4-) + ATP + D-alanyl-D-alanine | intracellular | 6.3.2.10, 6.3.2.15 | HPSJM_03750 or MetaCyc_GH29_740_MONOMER | -
D-alanine:D-alanine ligase (ADP-forming) | H(+) + D-alanyl-D-alanine + ADP + phosphate <-> 2 D-alanine zwitterion + ATP | intracellular | 6.3.2.4 | HPSJM_03740 or MetaCyc_GH29_738_MONOMER | -
UDP-N-acetylmuramoyl-L-alanyl-D-glutamyl-L-lysine:alanyl-D-alanine ligase (ADP-forming) | H(+) + ADP + UDP-N-acetyl-alpha-D-muramoyl-L-alanyl-gamma-D-glutamyl-L-lysyl-D-alanyl-D-alanine + phosphate <-> ATP + D-alanyl-D-alanine + UDP-N-acetylmuramoyl-L-alanyl-D-gamma-glutamyl-L-lysine(3-) | intracellular | 6.3.2.10 | HPSJM_03750 | -
UDP-N-acetylmuramoyl-L-alanyl-D-glutamate:(L)-meso-2,6-diaminoheptanedioate gamma-ligase (ADP-forming) | H(+) + UDP-N-acetylmuramoyl-L-alanyl-D-gamma-glutamyl-meso-2,6-diaminoheptanedioate(4-) + ADP + phosphate <-> ATP + meso-2,6-diaminopimelic acid dizwitterion + UDP-N-acetylmuramoyl-L-alanyl-D-glutamate(4-) | intracellular | 6.3.2.13 | HPSJM_07620 or MetaCyc_GH29_1509_MONOMER | -
UDP-N-acetylmuramoyl-L-alanine:D-glutamate ligase(ADP-forming) | H(+) + ADP + phosphate + UDP-N-acetylmuramoyl-L-alanyl-D-glutamate(4-) <-> UDP-N-acetylmuramoyl-L-alaninate(3-) + ATP + D-glutamate | intracellular | 6.3.2.9 | HPSJM_02475 or MetaCyc_GH29_491_MONOMER | -
UDP-N-acetylmuramate:L-alanine ligase (ADP-forming) | H(+) + UDP-N-acetylmuramoyl-L-alaninate(3-) + ADP + phosphate <-> ATP + L-alanine zwitterion + UDP-N-acetyl-alpha-D-muramate | intracellular | 6.3.2.8 | HPSJM_03165 or MetaCyc_GH29_625_MONOMER | -
UDP-N-acetylmuramate:NADP+ oxidoreductase | H(+) + NADH(2-) + UDP-N-acetyl-3-O-(1-carboxylatovinyl)-alpha-D-glucosamine <-> UDP-N-acetyl-alpha-D-muramate + NAD(+) | intracellular | 1.1.1.158 | HPSJM_07180 | -
UDP-N-acetylmuramate:NADP+ oxidoreductase | H(+) + UDP-N-acetyl-3-O-(1-carboxylatovinyl)-alpha-D-glucosamine + NADPH <-> NADP(+) + UDP-N-acetyl-alpha-D-muramate | intracellular | 1.1.1.158 | HPSJM_07180 or MetaCyc_GH29_1422_MONOMER | -
UDP-N-acetyl-D-glucosamine:N-acetyl-alpha-D-muramyl(oyl-L-Ala-gamma-D-Glu-L-Lys-D-Ala-D-Ala)-diphosphoundecaprenol 4-beta-N-acetylglucosaminlytransferase | H(+) + undecaprenyldiphosphonato-N-acetyl-(N-acetylglucosaminyl)muramoyl-L-alanyl-gamma-D-glutamyl-L-lysyl-D-alanyl-D-alanine + UDP <-> undecaprenyldiphosphonato-N-acetylmuramoyl-L-alanyl-D-gamma-glutamyl-L-lysyl-D-alanyl-D-alanine + UDP-N-acetyl-alpha-D-glucosamine(2-) | intracellular | 2.4.1.227 | HPSJM_05740 or MetaCyc_GH29_1130_MONOMER | -
UDPMurAc(oyl-L-Ala-D-gamma-Glu-L-Lys-D-Ala-D-Ala):undecaprenyl-phosphate phospho-N-acetylmuramoyl-pentapeptide-transferase | undecaprenyldiphosphonato-N-acetylmuramoyl-L-alanyl-D-gamma-glutamyl-L-lysyl-D-alanyl-D-alanine + UMP(2-) <-> UDP-N-acetyl-alpha-D-muramoyl-L-alanyl-gamma-D-glutamyl-L-lysyl-D-alanyl-D-alanine + ditrans,octacis-undecaprenyl phosphate | intracellular | 2.7.8.13 | HPSJM_02470 | -
UDP-N-acetylmuramoyl-L-alanyl-gamma-D-glutamyl-meso-2,6-diaminopimeloyl-D-alanyl-D-alanine:undecaprenyl-phosphate phospho-N-acetylmuramoyl-pentapeptide-transferase | UDP-N-acetylmuramoyl-L-alanyl-D-glutamyl-6-carboxy-L-lysyl-D-alanyl-D-alanine + ditrans,octacis-undecaprenyl phosphate <-> N-acetylmuramoyl-L-alanyl-D-glutamyl-meso-2,6-diaminopimelyl-D-alanyl-D-alanine-diphosphoundecaprenol + UMP(2-) | intracellular | 2.7.8.13 | HPSJM_02470 or MetaCyc_GH29_490_MONOMER | -
UDP-N-acetyl-D-glucosamine:undecaprenyl-diphospho-N-acetylmuramoyl-L-alanyl-gamma-D-glutamyl-meso-2,6-diaminopimeloyl-D-alanyl-D-alanine 4-beta-N-acetylglucosaminlytransferase | H(+) + N-acetylmuramoyl-L-alanyl-D-glutamyl-meso-2,6-diaminopimelyl-D-alanyl-D-alanine-diphosphoundecaprenyl-N-acetylglucosamine + UDP <-> N-acetylmuramoyl-L-alanyl-D-glutamyl-meso-2,6-diaminopimelyl-D-alanyl-D-alanine-diphosphoundecaprenol + UDP-N-acetyl-alpha-D-glucosamine(2-) | intracellular | 2.4.1.227 | HPSJM_05740 or MetaCyc_GH29_1130_MONOMER | -
Phosphoenolpyruvate:UDP-N-acetyl-D-glucosamine 1-carboxyvinyl-transferase | UDP-N-acetyl-alpha-D-glucosamine(2-) + phosphoenolpyruvate <-> UDP-N-acetyl-3-O-(1-carboxylatovinyl)-alpha-D-glucosamine + phosphate | intracellular | 2.5.1.7 | HPSJM_03300 or MetaCyc_GH29_652_MONOMER | -

Subsystem: Peptidoglycan biosynthesis